One subsystem of Bacteroides intestinalis 341, DSM 17393 (cgj-tang/MAMBO_MCMC_run), a genome-scale metabolic model of Bacteroides intestinalis: 4 reactions and 3 genes.
The model file names no subsystems; reactions are grouped by the subsystem or pathway that their identifiers have in BiGG, VMH, KEGG or MetaCyc, so a group may be only a fragment of its pathway.

reaction | equation | compartment | EC | gene rule | PMID
glutamine synthetase (uaaAgld) | ATP + Ammonium + Undecaprenyl-diphospho-N-acetylmuramoyl-(N-acetylglucosamine)-L-alanyl-D-glutamyl-L-lysyl-D-alanyl-D-alanine => ADP + H+ + phosphate + Undecaprenyl-diphospho-N-acetylmuramoyl-(N-acetylglucosamine)-L-alanyl-D-glutaminyl-L-lysyl-D-alanyl-D-alanine | cytosol | 6.3.1.2 | 0000000.0.peg.3465 | -
phospho-N-acetylmuramoyl-pentapeptide-transferase (gamma-glutamate) | UDP-N-acetylmuramoyl-L-alanyl-gamma-D-glutamyl-L-lysyl-D-alanyl-D-alanine + Undecaprenyl phosphate => Undecaprenyl-diphospho-N-acetylmuramoyl-L-alanyl-gamma-D-glutamyl-L-lysyl-D-alanyl-D-alanine + UMP | cytosol | 2.7.8.13 | 0000000.0.peg.805 | -
UDP-N-acetylglucosamine-N-acetylmuramyl-(pentapeptide)pyrophosphoryl-undecaprenol N-acetylglucosamine transferase | Undecaprenyl-diphospho-N-acetylmuramoyl-L-alanyl-gamma-D-glutamyl-L-lysyl-D-alanyl-D-alanine + UDP-N-acetyl-alpha-D-glucosamine(2-) => H+ + Undecaprenyl-diphospho-N-acetylmuramoyl-(N-acetylglucosamine)-L-alanyl-gamma-D-glutamyl-L-lysyl-D-alanyl-D-alanine + UDP | cytosol | 2.4.1.227 | 0000000.0.peg.808 | -
glutamine synthetase (uaaGgla) | ATP + Ammonium + Undecaprenyl-diphospho-N-acetylmuramoyl-(N-acetylglucosamine)-L-alanyl-gamma-D-glutamyl-L-lysyl-D-alanyl-D-alanine => ADP + H+ + phosphate + Undecaprenyl-diphospho-N-acetylmuramoyl-(N-acetylglucosamine)-L-alanyl-D-isoglutaminyl-L-lysyl-D-alanyl-D-alanine | cytosol | 6.3.1.2 | 0000000.0.peg.3465 | -

Genes: 0000000.0.peg.3465, 0000000.0.peg.805, 0000000.0.peg.808

Subsystem: Peptidoglycan Metabolism